Glycolysis/gluconeogenesis in Streptococcus mutans A19
Subsystem of AGORA2 Streptococcus mutans A19, a genome-scale metabolic model of Streptococcus mutans A19, version 2.01. It holds 32 reactions and 55 genes.

1. 6-phospho-beta-glucosidase, EC 3.2.1.86
   H2O + Salicin 6-phosphate => 2-(Hydroxymethyl)phenol + D-Glucose 6-phosphate  (cytosol)
   Genes: WP_002270486.1 or SMU58_RS08155 or SMU58_RS05240 or SMU58_RS05915 or WP_002282659.1 or WP_002282522.1
   MetaNetX MNXR68225

2. alpha-D-Glucose 6-phosphate ketol-isomerase, EC 5.3.1.9
   D-Glucose 6-phosphate <=> beta-D-glucose 6-phosphate  (cytosol)
   Genes: SMU58_RS03665 or WP_002269836.1
   MetaNetX MNXR69084

3. beta-D-Glucose 6-phosphate ketol-isomerase, EC 5.3.1.9
   beta-D-glucose 6-phosphate <=> D-Fructose 6-phosphate  (cytosol)
   Genes: SMU58_RS03665 or WP_002269836.1
   MetaNetX MNXR82946

4. Phosphofructokinase, EC 2.7.1.11
   ATP + D-Fructose 6-phosphate => ADP + D-Fructose 1,6-bisphosphate + H+  (cytosol)
   Genes: SMU58_RS08545
   MetaNetX MNXR102507

5. Fructose-Bisphosphate Aldolase, EC 4.1.2.13
   D-Fructose 1,6-bisphosphate <=> Dihydroxyacetone phosphate + Glyceraldehyde 3-phosphate  (cytosol)
   Genes: SMU58_RS03840 or SMU58_RS00600
   Rhea 14732; KEGG R01068; MetaNetX MNXR99459

6. Triose-Phosphate Isomerase, EC 5.3.1.1
   Dihydroxyacetone phosphate <=> Glyceraldehyde 3-phosphate  (cytosol)
   Genes: SMU58_RS06875
   KEGG R01015; MetaNetX MNXR104918

7. glyceraldehyde-3-phosphate dehydrogenase (NADP+) irreversible
   Glyceraldehyde 3-phosphate + H2O + NADP+ => 3-Phospho-D-glycerate + 2 H+ + NADPH  (cytosol)
   Genes: SMU58_RS00410

8. Phosphoglycerate Kinase, EC 2.7.2.3
   3-Phospho-D-glycerate + ATP <=> 3-Phospho-D-glyceroyl phosphate + ADP  (cytosol)
   Genes: SMU58_RS06570 or WP_002262488.1
   Rhea 14804; KEGG R01512; MetaNetX MNXR102538

9. Glyceraldehyde-3-Phosphate Dehydrogenase, EC 1.2.1.12, 1.2.1.59
   Glyceraldehyde 3-phosphate + NAD+ + phosphate <=> 3-Phospho-D-glyceroyl phosphate + H+ + NADH  (cytosol)
   Genes: SMU58_RS06565
   Rhea 10303; KEGG R01061; MetaNetX MNXR100040

10. D-Glyceraldehyde-3-phosphate:NADP+ oxidoreductase(phosphorylating), EC 1.2.1.13, 1.2.1.59
   Glyceraldehyde 3-phosphate + NADP+ + phosphate <=> 3-Phospho-D-glyceroyl phosphate + H+ + NADPH  (cytosol)
   Genes: SMU58_RS04645
   MetaNetX MNXR50925

11. Phosphoglycerate Mutase, EC 5.4.2.1, 5.4.2.11, 5.4.2.12
   D-Glycerate 2-phosphate <=> 3-Phospho-D-glycerate  (cytosol)
   Genes: WP_002266686.1 or SMU58_RS01760 or WP_002273882.1 or WP_002282519.1
   Rhea 15904; KEGG R01518; MetaNetX MNXR102547

12. Fructose-Bisphosphatase, EC 3.1.3.11
   D-Fructose 1,6-bisphosphate + H2O => D-Fructose 6-phosphate + phosphate  (cytosol)
   Genes: SMU58_RS03105
   MetaNetX MNXR99465

13. Glucose-6-Phosphate Isomerase, EC 5.3.1.9
   D-Glucose 6-phosphate <=> D-Fructose 6-phosphate  (cytosol)
   Genes: SMU58_RS03665 or WP_002269836.1
   MetaNetX MNXR102535

14. Phosphoglucomutase, EC 5.4.2.2, 5.4.2.5, 5.4.2.8
   D-Glucose 1-phosphate <=> D-Glucose 6-phosphate  (cytosol)
   Genes: SMU58_RS08045 or I6L88_RS04035 [WP_002264266.1]
   KEGG R08639; MetaNetX MNXR102548

15. Salicin 6 phosphate glucohydrolase, EC 3.2.1.86
   H2O + Salicin 6-phosphate => 2-(Hydroxymethyl)phenol + beta-D-glucose 6-phosphate  (cytosol)
   Genes: (WP_002282522.1 or SMU58_RS05915 or WP_002282659.1 or SMU58_RS08155 or WP_002270486.1 or SMU58_RS05240) or (WP_002282659.1 or SMU58_RS05915 or WP_002282522.1 or WP_002270486.1 or SMU58_RS08155 or SMU58_RS05240)
   MetaNetX MNXR54928

16. Arbutin 6-phosphate glucohydrolase, EC 3.2.1.86
   Arbutin 6-phosphate + H2O => D-Glucose 6-phosphate + Hydroquinone  (cytosol)
   Genes: SMU58_RS05915 or WP_002282659.1 or WP_002282522.1 or SMU58_RS05240 or WP_002270486.1 or SMU58_RS08155
   MetaNetX MNXR80352

17. Arbutin 6-phosphate glucohydrolase, EC 3.2.1.86
   Arbutin 6-phosphate + H2O => beta-D-glucose 6-phosphate + Hydroquinone  (cytosol)
   Genes: (SMU58_RS05915 or WP_002282659.1 or WP_002282522.1 or SMU58_RS05240 or WP_002270486.1 or SMU58_RS08155) or (SMU58_RS05240 or WP_002270486.1 or SMU58_RS08155 or WP_002282659.1 or SMU58_RS05915 or WP_002282522.1)
   MetaNetX MNXR79708

18. Acetyl Coenzyme A Synthetase, EC 6.2.1.1
   Acetate + ATP + CoA => Acetyl-CoA + AMP + Diphosphate  (cytosol)
   Rhea 23179; KEGG R00235; MetaNetX MNXR95413

19. pyruvate dehydrogenase (dihydrolipoamide) reversible, EC 2.3.1.12
   S-Acetyldihydrolipoamide + CoA <=> Acetyl-CoA + dihydrolipoamide  (cytosol)
   Genes: SMU58_RS02820 or SMU58_RS07510
   MetaNetX MNXR55828

20. pyruvate dehydrogenase (dihydrolipoamide dehydrogenase), EC 1.8.1.4
   dihydrolipoamide + NAD+ => H+ + lipoamide + NADH  (cytosol)
   Genes: WP_002282546.1 or SMU58_RS02835 or SMU58_RS07515
   MetaNetX MNXR55548

21. alcohol dehydrogenase (ethanol), EC 1.1.1.1, 1.1.1.71
   Ethanol + NAD+ <=> Acetaldehyde + H+ + NADH  (cytosol)
   Genes: (SMU58_RS06110 or SMU58_RS07590) or (SMU58_RS07590 or SMU58_RS06110)
   Rhea 25293; KEGG R00754; MetaNetX MNXR95725

22. 6-phospho-beta-glucosidase, EC 3.2.1.86
   6-Phospho-beta-D-glucosyl-(1,4)-D-glucose + H2O => D-Glucose 6-phosphate + D-glucose  (cytosol)
   Genes: (WP_002282522.1 or SMU58_RS05915 or WP_002282659.1 or SMU58_RS08155 or WP_002270486.1 or SMU58_RS05240) or (SMU58_RS05240 or WP_002270486.1 or SMU58_RS08155 or WP_002282659.1 or SMU58_RS05915 or WP_002282522.1)
   MetaNetX MNXR93692

23. aldose 1-epimerase (glucose), reversible, EC 5.1.3.3
   beta D-glucose <=> D-glucose  (cytosol)
   Genes: I6L88_RS00900 [WP_002263678.1] or SMU58_RS07670
   MetaNetX MNXR93728

24. Hexokinase (D-Glucose:ATP), EC 2.7.1.1, 2.7.1.2
   ATP + D-glucose => ADP + D-Glucose 6-phosphate + H+  (cytosol)
   Genes: WP_002262061.1 or SMU58_RS03360
   Rhea 17828; KEGG R00299; MetaNetX MNXR100612

25. Enolase, EC 4.2.1.11
   D-Glycerate 2-phosphate <=> H2O + Phosphoenolpyruvate  (cytosol)
   Genes: WP_002282459.1 or SMU58_RS09295
   Rhea 10167; KEGG R00658; MetaNetX MNXR97932

26. Pyruvate Kinase, EC 2.7.1.40
   ADP + H+ + Phosphoenolpyruvate => ATP + Pyruvate  (cytosol)
   Genes: pyk [WP_002262161.1] or SMU58_RS08540
   Rhea 18160; KEGG R00200; MetaNetX MNXR103371

27. L-Lactate Dehydrogenase, EC 1.1.1.27
   L-lactate + NAD+ <=> H+ + NADH + Pyruvate  (cytosol)
   Genes: (I6L88_RS03870 [WP_002262228.1] or SMU58_RS08205) or (SMU58_RS08205 or I6L88_RS03870 [WP_002262228.1])
   Rhea 23447; KEGG R00703; MetaNetX MNXR101040

28. fructose-1-phosphate kinase, EC 2.7.1.56
   ATP + D-Fructose 1-phosphate => ADP + D-Fructose 1,6-bisphosphate + H+  (cytosol)
   Genes: ((SMU58_RS01085 or SMU58_RS01530 or lacC [WP_002273847.1]) and (pfkB [WP_002262019.1] or SMU58_RS01530 or WP_002268991.1 or SMU58_RS07420)) or (WP_002282716.1 or SMU58_RS04370)
   MetaNetX MNXR2301

29. glucose-1-phosphate adenylyltransferase, EC 2.7.7.27
   ATP + D-Glucose 1-phosphate + H+ => ADP alpha-D-glucoside(2-) + Diphosphate  (cytosol)
   Genes: SMU58_RS08905 and (I6L88_RS02030 [WP_002262950.1] or SMU58_RS08900)
   MetaNetX MNXR33815

30. ATPD-glucose 6-phosphotransferase, EC 2.7.1.1
   ATP + beta D-glucose => ADP + beta-D-glucose 6-phosphate + H+  (cytosol)
   Genes: SMU58_RS03360 or WP_002262061.1
   MetaNetX MNXR5673

31. Phosphoenolpyruvate Carboxykinase (GTP), EC 4.1.1.32
   GTP + Oxaloacetate => CO2 + GDP + Phosphoenolpyruvate  (cytosol)
   Genes: coaC [WP_002262265.1] or SMU58_RS08035
   MetaNetX MNXR69652

32. Phosphofructokinase, EC 2.7.1.11
   ATP + D-Tagatose 6-phosphate => ADP + H+ + D-Tagatose 1,6-biphosphate  (cytosol)
   Genes: ((pfkB [WP_002262019.1] or SMU58_RS01530 or SMU58_RS07420 or WP_002268991.1) and (SMU58_RS01085 or lacC [WP_002273847.1] or SMU58_RS01530)) or SMU58_RS08545 or WP_002263586.1 or (WP_002282716.1 or SMU58_RS04370)
   MetaNetX MNXR4173

Genes: WP_002270486.1, SMU58_RS08155, SMU58_RS05240, SMU58_RS05915, WP_002282659.1, WP_002282522.1, SMU58_RS06110, SMU58_RS07590, SMU58_RS00410, WP_002282459.1, SMU58_RS09295, SMU58_RS03840, SMU58_RS00600, SMU58_RS03105, SMU58_RS01085, SMU58_RS01530, lacC, pfkB, WP_002268991.1, SMU58_RS07420, WP_002282716.1, SMU58_RS04370, SMU58_RS03665, WP_002269836.1, I6L88_RS00900, SMU58_RS07670, SMU58_RS06565, SMU58_RS04645, SMU58_RS08905, I6L88_RS02030, SMU58_RS08900, WP_002262061.1, SMU58_RS03360, I6L88_RS03870, SMU58_RS08205, SMU58_RS02820, SMU58_RS07510, WP_002282546.1, SMU58_RS02835, SMU58_RS07515, coaC, SMU58_RS08035, SMU58_RS08545, WP_002263586.1, SMU58_RS06570, WP_002262488.1, WP_002266686.1, SMU58_RS01760, WP_002273882.1, WP_002282519.1, SMU58_RS08045, I6L88_RS04035, pyk, SMU58_RS08540, SMU58_RS06875